One subsystem of EMBL GEMs Hungatella hathewayi DSM 13479, a genome-scale metabolic model of Hungatella hathewayi DSM 13479: 6 reactions and 6 genes.
The model file names no subsystems; reactions are grouped by the subsystem or pathway that their identifiers have in BiGG, VMH, KEGG or MetaCyc, so a group may be only a fragment of its pathway.

reaction | equation | compartment | EC | gene rule | PMID
Acetylornithine deacetylase | N2-Acetyl-L-ornithine + H2O => Acetate + L Ornithine | cytosol | 3.5.1.14, 3.5.1.16 | WP_006770807.1 | -
Ornithine carbamoyltransferase | Carbamoyl phosphate + L Ornithine <=> L-Citrulline + H+ + Phosphate | cytosol | 2.1.3.3 | ygeW [WP_006776489_1] | -
D alanyl aminopeptidase | D-Alanyl-D-alanine + H2O => 2 D-Alanine | extracellular space | 3.4.13.22 | NQ487_RS27050 [WP_006771909_1] | -
Histidinol phosphate transaminase | L-Glutamate + 3-(Imidazol-4-yl)-2-oxopropyl phosphate => 2-Oxoglutarate + H+ + L-Histidinol phosphate | cytosol | 2.6.1.9 | hisH [WP_006773883_1] or WP_006777424.1 | -
Phosphoribosyl AMP cyclohydrolase | H+ + H2O + 1-(5-Phosphoribosyl)-AMP => 1-(5-Phosphoribosyl)-5-[(5-phosphoribosylamino)methylideneamino]imidazole-4-carboxamide | cytosol | 3.5.4.19 | hisIE [WP_039893058_1] | -
5 deoxyribos 5 ylhomocysteinase | H2O + S-Ribosyl-L-homocysteine => L-Homocysteine + D-Ribose | cytosol | 4.4.1.21 | - | -

Subsystem: Amino acids and related molecules